Pathway: Metabolic pathways - Mycobacterium sp. JLS (part 8 of 10)
KEGG pathway mjl01100
Organism: Mycobacterium sp. JLS (Prokaryotes > Bacteria > Actinomycetota > Mycobacterium)
Projected from a reference pathway through KEGG orthologs, so not all of it need apply to this organism.

Further reactions:
* ATP <=> AMP. ATP + H2O <=> AMP + Diphosphate (R00087, EC 3.6.1.9). Catalysed by nucleoside triphosphate diphosphatase: Mjls_4623.
* ATP <=> 3',5'-Cyclic AMP. ATP <=> 3',5'-Cyclic AMP + Diphosphate (R00089, EC 4.6.1.1). Catalysed by adenylate cyclase: Mjls_0462, Mjls_1262, Mjls_1514, Mjls_3041, Mjls_3816, Mjls_3854, Mjls_3963, Mjls_4322, Mjls_4534, Mjls_5181.
* dATP <=> dADP. dATP + Pyruvate <=> dADP + Phosphoenolpyruvate (R01138, EC 2.7.1.40). Catalysed by pyruvate kinase: Mjls_0371, Mjls_3058.
* dADP <=> dAMP. ATP + dAMP <=> ADP + dADP (R01547, EC 2.7.4.3). Catalysed by adenylate kinase: Mjls_1075.
* dAMP <=> Deoxyadenosine. dAMP + H2O <=> Deoxyadenosine + Orthophosphate (R02088, EC 3.1.3.5). Catalysed by 5'-nucleotidase: Mjls_1955.
* Deoxyadenosine <=> Deoxyinosine. Deoxyadenosine + H2O <=> Deoxyinosine + Ammonia (R02556, EC 3.5.4.4). Catalysed by adenosine deaminase: Mjls_1259.
* Deoxyadenosine <=> Adenine. Deoxyadenosine + Orthophosphate <=> Adenine + 2-Deoxy-D-ribose 1-phosphate (R02557, EC 2.4.2.1). Catalysed by purine-nucleoside phosphorylase: Mjls_1271.
* Dimethyl sulfone <=> Methanesulfonic acid. Dimethyl sulfone + 2 Reduced FMN + 2 Oxygen <=> Methanesulfonic acid + Formaldehyde + 2 FMN + 2 H2O (R10203, EC 1.14.14.35). Catalysed by dimethylsulfone monooxygenase: Mjls_4703.
* Methanesulfonic acid <=> Sulfite. Methanesulfonic acid + Reduced FMN + Oxygen <=> FMN + Sulfite + H2O + Formaldehyde (R10206, EC 1.14.14.34, 1.14.14.5). Catalysed by FMN reductase: Mjls_3784, Mjls_5267; alkanesulfonate monooxygenase: Mjls_0896, Mjls_3511, Mjls_3512.
* Methanethiol <=> Dimethyl sulfide. S-Adenosyl-L-methionine + Methanethiol <=> S-Adenosyl-L-homocysteine + Dimethyl sulfide (R11546, EC 2.1.1.334). Catalysed by methanethiol S-methyltransferase: Mjls_3499.
* Cob(I)yrinate a,c diamide <=> Adenosyl cobyrinate a,c diamide. Cob(I)yrinate a,c diamide + ATP <=> Adenosyl cobyrinate a,c diamide + Triphosphate (R05220, EC 2.5.1.17). Catalysed by cob(I)alamin adenosyltransferase: Mjls_3859; cob(I)alamin adenosyltransferase: Mjls_2055.
* 1-(5'-Phosphoribosyl)-5-amino-4-imidazolecarboxamide <=> 5-Amino-4-imidazolecarboxyamide. 1-(5'-Phosphoribosyl)-5-amino-4-imidazolecarboxamide + Diphosphate <=> 5-Amino-4-imidazolecarboxyamide + 5-Phospho-alpha-D-ribose 1-diphosphate (R04378, EC 2.4.2.7). Catalysed by adenine phosphoribosyltransferase: Mjls_2318.
* Inosine <=> Hypoxanthine. Inosine + H2O <=> Hypoxanthine + D-Ribose (R01770, EC 3.2.2.1). Catalysed by purine nucleosidase: Mjls_1205.
* Hypoxanthine <=> Deoxyinosine. Deoxyinosine + Orthophosphate <=> Hypoxanthine + 2-Deoxy-D-ribose 1-phosphate (R02748, EC 2.4.2.1). Catalysed by purine-nucleoside phosphorylase: Mjls_1271.
* IMP <=> Hypoxanthine. IMP + Diphosphate <=> Hypoxanthine + 5-Phospho-alpha-D-ribose 1-diphosphate (R01132, EC 2.4.2.8). Catalysed by hypoxanthine phosphoribosyltransferase: Mjls_5161.
* IMP <=> GMP. IMP + Ammonia + NADP+ <=> GMP + NADPH + H+ (R01134, EC 1.7.1.7). Catalysed by GMP reductase: Mjls_2840.
* Dimethylallyl diphosphate <=> tRNA containing 6-isopentenyladenosine. Dimethylallyl diphosphate + tRNA adenine <=> Diphosphate + tRNA containing 6-isopentenyladenosine (R01122, EC 2.5.1.75). Catalysed by tRNA dimethylallyltransferase: Mjls_2149.
* 3-Methyl-2-oxobutanoic acid <=> L-Valine. L-Valine + Pyruvate <=> 3-Methyl-2-oxobutanoic acid + L-Alanine (R01215, EC 2.6.1.66). Catalysed by alanine-synthesizing transaminase: Mjls_0428.
* 3-Methyl-2-oxobutanoic acid <=> [Dihydrolipoyllysine-residue (2-methylpropanoyl)transferase] S-(2-methylpropanoyl)dihydrolipoyllysine. 3-Methyl-2-oxobutanoic acid + Enzyme N6-(lipoyl)lysine <=> [Dihydrolipoyllysine-residue (2-methylpropanoyl)transferase] S-(2-methylpropanoyl)dihydrolipoyllysine + CO2 (R01701, EC 1.2.4.4). Catalysed by 2-oxoisovalerate dehydrogenase E1 component subunit alpha: Mjls_3631; 2-oxoisovalerate dehydrogenase E1 component subunit beta: Mjls_3630; 2-oxoisovalerate dehydrogenase E1 component: Mjls_1956.
* 2-Oxobutanoate <=> 2-(alpha-Hydroxypropyl)thiamine diphosphate. 2-Oxobutanoate + Thiamin diphosphate <=> 2-(alpha-Hydroxypropyl)thiamine diphosphate + CO2 (R10996, EC 1.2.4.4). Catalysed by 2-oxoisovalerate dehydrogenase E1 component subunit alpha: Mjls_3631; 2-oxoisovalerate dehydrogenase E1 component subunit beta: Mjls_3630; 2-oxoisovalerate dehydrogenase E1 component: Mjls_1956.
* 2-(alpha-Hydroxypropyl)thiamine diphosphate <=> Enzyme N6-(S-propyldihydrolipoyl)lysine. 2-(alpha-Hydroxypropyl)thiamine diphosphate + Enzyme N6-(lipoyl)lysine <=> Enzyme N6-(S-propyldihydrolipoyl)lysine + Thiamin diphosphate (R10997, EC 1.2.4.4). Catalysed by 2-oxoisovalerate dehydrogenase E1 component subunit alpha: Mjls_3631; 2-oxoisovalerate dehydrogenase E1 component subunit beta: Mjls_3630; 2-oxoisovalerate dehydrogenase E1 component: Mjls_1956.
* (S)-3-Methyl-2-oxopentanoic acid <=> [Dihydrolipoyllysine-residue (2-methylpropanoyl)transferase] S-(2-methylbutanoyl)dihydrolipoyllysine. (S)-3-Methyl-2-oxopentanoic acid + Enzyme N6-(lipoyl)lysine <=> [Dihydrolipoyllysine-residue (2-methylpropanoyl)transferase] S-(2-methylbutanoyl)dihydrolipoyllysine + CO2 (R04225, EC 1.2.4.4). Catalysed by 2-oxoisovalerate dehydrogenase E1 component subunit alpha: Mjls_3631; 2-oxoisovalerate dehydrogenase E1 component subunit beta: Mjls_3630; 2-oxoisovalerate dehydrogenase E1 component: Mjls_1956.
* (S)-2-Methylbutanoyl-CoA <=> [Dihydrolipoyllysine-residue (2-methylpropanoyl)transferase] S-(2-methylbutanoyl)dihydrolipoyllysine. (S)-2-Methylbutanoyl-CoA + Enzyme N6-(dihydrolipoyl)lysine <=> CoA + [Dihydrolipoyllysine-residue (2-methylpropanoyl)transferase] S-(2-methylbutanoyl)dihydrolipoyllysine (R03174, EC 2.3.1.168). Catalysed by 2-oxoisovalerate dehydrogenase E2 component (dihydrolipoyl transacylase): Mjls_3629.
* D-Fructose <=> D-Fructose 6-phosphate. ATP + D-Fructose <=> ADP + D-Fructose 6-phosphate (R00760, EC 2.7.1.4). Catalysed by fructokinase: Mjls_4740.
* D-Fructose 1-phosphate <=> Glycerone phosphate. D-Fructose 1-phosphate <=> Glycerone phosphate + D-Glyceraldehyde (R02568, EC 4.1.2.13). Catalysed by fructose-bisphosphate aldolase, class I: Mjls_2734; fructose-bisphosphate aldolase, class II: Mjls_0492.
* D-Fructose 1-phosphate <=> D-Fructose 1,6-bisphosphate. ATP + D-Fructose 1-phosphate <=> ADP + D-Fructose 1,6-bisphosphate (R13203, EC 2.7.1.56). Catalysed by 1-phosphofructokinase: Mjls_0071.
* D-Fructose <=> D-Fructose 1-phosphate. Protein N(pi)-phospho-L-histidine + D-Fructose <=> Protein histidine + D-Fructose 1-phosphate (R03232, EC 2.7.1.202). Catalysed by fructose PTS system EIIBC or EIIC component: Mjls_0070.
* alpha-D-Glucose <=> beta-D-Glucose (R01602, EC 5.1.3.3). Catalysed by aldose 1-epimerase: Mjls_0456.
* beta-D-Glucose <=> beta-D-Glucose 6-phosphate. ATP + beta-D-Glucose <=> ADP + beta-D-Glucose 6-phosphate (R01600, EC 2.7.1.2). Catalysed by glucokinase: Mjls_0993.
* beta-D-Glucose <=> beta-D-Glucose 6-phosphate. Polyphosphate + beta-D-Glucose <=> Polyphosphate + beta-D-Glucose 6-phosphate (R02187, EC 2.7.1.63). Catalysed by polyphosphate glucokinase: Mjls_2175.
* CTP <=> CMP. CTP + H2O <=> CMP + Diphosphate (R00515, EC 3.6.1.9, 3.6.1.-). Catalysed by nucleoside triphosphate diphosphatase: Mjls_4623; nucleoside triphosphate pyrophosphatase: Mjls_1328.
* CMP <=> Cytidine. CMP + H2O <=> Cytidine + Orthophosphate (R00511, EC 3.1.3.5). Catalysed by 5'-nucleotidase: Mjls_1955.
* Cytidine <=> Uridine. Cytidine + H2O <=> Uridine + Ammonia (R01878, EC 3.5.4.5). Catalysed by cytidine deaminase: Mjls_1257.
* Uracil <=> Cytosine. Cytosine + H2O <=> Uracil + Ammonia (R00974, EC 3.5.4.1). Catalysed by cytosine/creatinine deaminase: Mjls_3606.
* CDP <=> CMP. ATP + CMP <=> ADP + CDP (R00512, EC 2.7.4.25). Catalysed by CMP/dCMP kinase: Mjls_2943.
* dCTP <=> dUTP. dCTP + H2O <=> dUTP + Ammonia (R02325, EC 3.5.4.13). Catalysed by dCTP deaminase: Mjls_0417.
* dUDP <=> dUMP. ATP + dUMP <=> ADP + dUDP (R02098, EC 2.7.4.9). Catalysed by dTMP kinase: Mjls_1380.
* Cadaverine <=> 5-Aminopentanal. Cadaverine + H2O + Oxygen <=> 5-Aminopentanal + Ammonia + Hydrogen peroxide (R06740, EC 1.4.3.21). Catalysed by primary-amine oxidase: Mjls_1981.
* L-Serine <=> L-Cysteine. L-Serine + Hydrogen sulfide <=> L-Cysteine + H2O (R00891, EC 4.2.1.22). Catalysed by cystathionine beta-synthase: Mjls_4380.
* L-Serine <=> 5,10-Methylenetetrahydromethanopterin. L-Serine + 5,6,7,8-Tetrahydromethanopterin <=> 5,10-Methylenetetrahydromethanopterin + Glycine + H2O (R09099, EC 2.1.2.1). Catalysed by glycine hydroxymethyltransferase: Mjls_4362.
* D-Glycerate <=> 2-Hydroxy-3-oxopropanoate. D-Glycerate + NAD+ <=> 2-Hydroxy-3-oxopropanoate + NADH + H+ (R01745, EC 1.1.1.60). Catalysed by 2-hydroxy-3-oxopropionate reductase: Mjls_5726.
* D-Glycerate <=> 2-Hydroxy-3-oxopropanoate. D-Glycerate + NADP+ <=> 2-Hydroxy-3-oxopropanoate + NADPH + H+ (R01747, EC 1.1.1.60). Catalysed by 2-hydroxy-3-oxopropionate reductase: Mjls_5726.
* Chitobiose <=> N-Acetyl-D-glucosamine. Chitobiose + H2O <=> 2 N-Acetyl-D-glucosamine (R00022, EC 3.2.1.52). Catalysed by beta-N-acetylhexosaminidase: Mjls_0219.
* Uroporphyrinogen I <=> Coproporphyrinogen I. Uroporphyrinogen I <=> Coproporphyrinogen I + 4 CO2 (R04972, EC 4.1.1.37). Catalysed by uroporphyrinogen decarboxylase: Mjls_2201.
* Protoporphyrin <=> Magnesium protoporphyrin. ATP + Protoporphyrin + Magnesium cation + H2O <=> ADP + Orthophosphate + Magnesium protoporphyrin + 2 H+ (R03877, EC 6.6.1.1). Catalysed by magnesium chelatase subunit D: Mjls_2054; magnesium chelatase subunit I: Mjls_4694.
* Heme <=> Heme O. Heme + H2O + trans,trans-Farnesyl diphosphate <=> Heme O + Diphosphate (R07411, EC 2.5.1.141). Catalysed by heme o synthase: Mjls_2455.
* Heme O <=> Heme A. Heme O + H2O + 2 Acceptor <=> Heme A + 2 Reduced acceptor (R07412, EC 1.17.99.9). Catalysed by heme a synthase: Mjls_2467.
* Hydroxyproline <=> L-1-Pyrroline-3-hydroxy-5-carboxylate. Hydroxyproline + NAD+ <=> L-1-Pyrroline-3-hydroxy-5-carboxylate + NADH + H+ (R03291, EC 1.5.1.2). Catalysed by pyrroline-5-carboxylate reductase: Mjls_0661.
* Hydroxyproline <=> L-1-Pyrroline-3-hydroxy-5-carboxylate. Hydroxyproline + NADP+ <=> L-1-Pyrroline-3-hydroxy-5-carboxylate + NADPH + H+ (R03293, EC 1.5.1.2). Catalysed by pyrroline-5-carboxylate reductase: Mjls_0661.
* alpha-D-Ribose 1-phosphate <=> D-Ribose 5-phosphate (R01057, EC 5.4.2.2). Catalysed by phosphoglucomutase: Mjls_1707.
* UMP <=> UTP. UTP + H2O <=> UMP + Diphosphate (R00662, EC 3.6.1.9, 3.6.1.-). Catalysed by nucleoside triphosphate diphosphatase: Mjls_4623; nucleoside triphosphate pyrophosphatase: Mjls_1328.
* UMP <=> Uridine. UMP + H2O <=> Uridine + Orthophosphate (R00963, EC 3.1.3.5). Catalysed by 5'-nucleotidase: Mjls_1955.
* UMP <=> Uracil. UMP + Diphosphate <=> Uracil + 5-Phospho-alpha-D-ribose 1-diphosphate (R00966, EC 2.4.2.9). Catalysed by uracil phosphoribosyltransferase: Mjls_1267, Mjls_5573; pyrimidine operon attenuation protein / uracil phosphoribosyltransferase: Mjls_2403.
* Thiamin diphosphate <=> Thiamin monophosphate. Thiamin diphosphate + H2O <=> Thiamin monophosphate + Orthophosphate (R00615, EC 3.6.1.-). Catalysed by ribosome biogenesis GTPase / thiamine phosphate phosphatase: Mjls_1395.
* Thiamin diphosphate <=> Thiamin triphosphate. Thiamin diphosphate + ADP <=> Thiamin triphosphate + AMP (R11319, EC 2.7.4.3). Catalysed by adenylate kinase: Mjls_1075.
* Inositol 1-phosphate <=> myo-Inositol. Inositol 1-phosphate + H2O <=> myo-Inositol + Orthophosphate (R01185, EC 3.1.3.25). Catalysed by myo-inositol-1(or 4)-monophosphatase: Mjls_2176, Mjls_2463, Mjls_3074.
* myo-Inositol <=> 2,4,6/3,5-Pentahydroxycyclohexanone. myo-Inositol + NAD+ <=> 2,4,6/3,5-Pentahydroxycyclohexanone + NADH + H+ (R01183, EC 1.1.1.18). Catalysed by myo-inositol 2-dehydrogenase / D-chiro-inositol 1-dehydrogenase: Mjls_3919.
* 1-Phosphatidyl-D-myo-inositol <=> Phosphatidyl-myo-inositol monomannoside. GDP-D-mannose + 1-Phosphatidyl-D-myo-inositol <=> GDP + Phosphatidyl-myo-inositol monomannoside (R12038, EC 2.4.1.345). Catalysed by phosphatidyl-myo-inositol alpha-mannosyltransferase: Mjls_2285.
* Phosphatidyl-myo-inositol monomannoside <=> Triacylated phosphatidyl-myo-inositol monomannoside. Acyl-CoA + Phosphatidyl-myo-inositol monomannoside <=> CoA + Triacylated phosphatidyl-myo-inositol monomannoside (R12039, EC 2.3.1.265). Catalysed by phosphatidylinositol dimannoside acyltransferase: Mjls_2284.
* Triacylated phosphatidyl-myo-inositol monomannoside <=> Triacylated phosphatidyl-myo-inositol dimannoside. GDP-D-mannose + Triacylated phosphatidyl-myo-inositol monomannoside <=> GDP + Triacylated phosphatidyl-myo-inositol dimannoside (R12041, EC 2.4.1.346). Catalysed by phosphatidyl-myo-inositol dimannoside synthase: Mjls_3296.
* Triacylated phosphatidyl-myo-inositol dimannoside <=> Triacylated phosphatidyl-myo-inositol trimannoside. GDP-D-mannose + Triacylated phosphatidyl-myo-inositol dimannoside <=> GDP + Triacylated phosphatidyl-myo-inositol trimannoside (R11994, EC 2.4.1.-). Catalysed by alpha-1,6-mannosyltransferase: Mjls_2778.
* Phosphatidyl-myo-inositol monomannoside <=> Phosphatidyl-myo-inositol dimannoside. GDP-D-mannose + Phosphatidyl-myo-inositol monomannoside <=> GDP + Phosphatidyl-myo-inositol dimannoside (R12040, EC 2.4.1.346). Catalysed by phosphatidyl-myo-inositol dimannoside synthase: Mjls_3296.
* Phosphatidyl-myo-inositol dimannoside <=> Triacylated phosphatidyl-myo-inositol dimannoside. Acyl-CoA + Phosphatidyl-myo-inositol dimannoside <=> CoA + Triacylated phosphatidyl-myo-inositol dimannoside (R12042, EC 2.3.1.265). Catalysed by phosphatidylinositol dimannoside acyltransferase: Mjls_2284.
* 2-Polyprenyl-6-methoxy-1,4-benzoquinone <=> 2-Polyprenyl-3-methyl-6-methoxy-1,4-benzoquinone. 2-Polyprenyl-6-methoxy-1,4-benzoquinone + S-Adenosyl-L-methionine <=> 2-Polyprenyl-3-methyl-6-methoxy-1,4-benzoquinone + S-Adenosyl-L-homocysteine (R08774). Catalysed by demethylmenaquinone methyltransferase / 2-methoxy-6-polyprenyl-1,4-benzoquinol methylase: Mjls_0757.
* Links Ubiquinol and Ubiquinone. 2 Ubiquinol + Oxygen + 4 H+ <=> 2 Ubiquinone + 2 H2O + 4 H+ (R11325, EC 7.1.1.7). Catalysed by cytochrome bd ubiquinol oxidase subunit I: Mjls_3052; cytochrome bd ubiquinol oxidase subunit II: Mjls_3053.
* meso-2,6-Diaminoheptanedioate <=> UDP-N-acetylmuramoyl-L-alanyl-gamma-D-glutamyl-meso-2,6-diaminopimelate. ATP + UDP-N-acetylmuramoyl-L-alanyl-D-glutamate + meso-2,6-Diaminoheptanedioate <=> ADP + Orthophosphate + UDP-N-acetylmuramoyl-L-alanyl-gamma-D-glutamyl-meso-2,6-diaminopimelate (R02788, EC 6.3.2.13). Catalysed by UDP-N-acetylmuramoyl-L-alanyl-D-glutamate--2,6-diaminopimelate ligase: Mjls_3272.
* UDP-N-acetylmuramoyl-L-alanyl-gamma-D-glutamyl-meso-2,6-diaminopimelate <=> UDP-N-acetylmuramoyl-L-alanyl-D-glutamyl-6-carboxy-L-lysyl-D-alanyl-D-alanine. ATP + UDP-N-acetylmuramoyl-L-alanyl-gamma-D-glutamyl-meso-2,6-diaminopimelate + D-Alanyl-D-alanine <=> ADP + Orthophosphate + UDP-N-acetylmuramoyl-L-alanyl-D-glutamyl-6-carboxy-L-lysyl-D-alanyl-D-alanine (R04617, EC 6.3.2.10). Catalysed by UDP-N-acetylmuramoyl-tripeptide--D-alanyl-D-alanine ligase: Mjls_3271.
* UDP-N-acetylmuramoyl-L-alanyl-D-glutamyl-6-carboxy-L-lysyl-D-alanyl-D-alanine <=> Undecaprenyl-diphospho-N-acetylmuramoyl-L-alanyl-D-glutamyl-meso-2,6-diaminopimeloyl-D-alanyl-D-alanine. UDP-N-acetylmuramoyl-L-alanyl-D-glutamyl-6-carboxy-L-lysyl-D-alanyl-D-alanine + di-trans,poly-cis-Undecaprenyl phosphate <=> UMP + Undecaprenyl-diphospho-N-acetylmuramoyl-L-alanyl-D-glutamyl-meso-2,6-diaminopimeloyl-D-alanyl-D-alanine (R05630, EC 2.7.8.13). Catalysed by phospho-N-acetylmuramoyl-pentapeptide-transferase: Mjls_3270.
* Undecaprenyl-diphospho-N-acetylmuramoyl-L-alanyl-D-glutamyl-meso-2,6-diaminopimeloyl-D-alanyl-D-alanine <=> Undecaprenyl-diphospho-N-acetylmuramoyl-(N-acetylglucosamine)-L-alanyl-D-glutamyl-meso-2,6-diaminopimeloyl-D-alanyl-D-alanine. Undecaprenyl-diphospho-N-acetylmuramoyl-L-alanyl-D-glutamyl-meso-2,6-diaminopimeloyl-D-alanyl-D-alanine + UDP-N-acetyl-alpha-D-glucosamine <=> Undecaprenyl-diphospho-N-acetylmuramoyl-(N-acetylglucosamine)-L-alanyl-D-glutamyl-meso-2,6-diaminopimeloyl-D-alanyl-D-alanine + UDP (R05032, EC 2.4.1.227). Catalysed by UDP-N-acetylglucosamine--N-acetylmuramyl-(pentapeptide) pyrophosphoryl-undecaprenol N-acetylglucosamine transferase: Mjls_3267.
* UDP-glucose <=> D-Glucose 1-phosphate. UDP-glucose + H2O <=> UMP + D-Glucose 1-phosphate (R00287, EC 3.6.1.9). Catalysed by nucleoside triphosphate diphosphatase: Mjls_4623.
* Sucrose <=> D-Glucose + D-Fructose. Sucrose + H2O <=> D-Fructose + D-Glucose (R00801, EC 3.2.1.20). Catalysed by alpha-glucosidase: Mjls_3616.
* alpha,alpha-Trehalose <=> D-Glucose. alpha,alpha-Trehalose + H2O <=> 2 D-Glucose (R00010, EC 3.2.1.28). Catalysed by alpha,alpha-trehalase: Mjls_3418; alpha,alpha-trehalase: Mjls_3497.
* UDP-glucose <=> alpha,alpha'-Trehalose 6-phosphate. UDP-glucose + alpha-D-Glucose 6-phosphate <=> UDP + alpha,alpha'-Trehalose 6-phosphate (R02737, EC 2.4.1.15). Catalysed by trehalose 6-phosphate synthase: Mjls_4992.
* alpha,alpha'-Trehalose 6-phosphate <=> alpha,alpha-Trehalose. alpha,alpha'-Trehalose 6-phosphate + H2O <=> alpha,alpha-Trehalose + Orthophosphate (R02778, EC 3.1.3.12). Catalysed by trehalose 6-phosphate phosphatase: Mjls_5099.
* Cellulose <=> Cellodextrin. Cellulose + H2O <=> Cellulose + Cellodextrin (R11307, EC 3.2.1.4). Catalysed by endoglucanase: Mjls_5680.
* Cellodextrin <=> Cellobiose (R11308, EC 3.2.1.4). Catalysed by endoglucanase: Mjls_5680.
* D-Glucuronolactone <=> D-Glucarate. D-Glucuronolactone + NAD+ + 2 H2O <=> D-Glucarate + NADH + H+ (R02957, EC 1.2.1.3). Catalysed by aldehyde dehydrogenase (NAD+): Mjls_0080, Mjls_0207, Mjls_0298, Mjls_1763, Mjls_1989, Mjls_2580, Mjls_3689, Mjls_4040, Mjls_4144, Mjls_4776, Mjls_4961.
* L-Xylulose <=> L-Xylulose 1-phosphate. ATP + L-Xylulose <=> ADP + L-Xylulose 1-phosphate (R01902, EC 2.7.1.5). Catalysed by rhamnulokinase: Mjls_4770.
* O-Succinyl-L-homoserine <=> 2-Oxobutanoate. O-Succinyl-L-homoserine + H2O <=> 2-Oxobutanoate + Succinate + Ammonia (R00999, EC 2.5.1.48). Catalysed by cystathionine gamma-synthase: Mjls_4377.
* O-Succinyl-L-homoserine <=> L-Homocysteine. O-Succinyl-L-homoserine + Hydrogen sulfide <=> L-Homocysteine + Succinate (R01288, EC 2.5.1.48, 2.5.1.-). Catalysed by cystathionine gamma-synthase: Mjls_4377; O-succinylhomoserine sulfhydrylase: Mjls_0516.
* Toluate <=> cis-1,2-Dihydroxy-4-methylcyclohexa-3,5-diene-1-carboxylate. Toluate + Oxygen + NADPH + H+ <=> cis-1,2-Dihydroxy-4-methylcyclohexa-3,5-diene-1-carboxylate + NADP+ (R05291, EC 1.14.12.-). Catalysed by benzoate/toluate 1,2-dioxygenase subunit alpha: Mjls_1407; benzoate/toluate 1,2-dioxygenase subunit beta: Mjls_1406; benzoate/toluate 1,2-dioxygenase reductase component: Mjls_1405.
* Indole-3-acetaldehyde <=> Indole-3-acetate. Indole-3-acetaldehyde + NAD+ + H2O <=> Indole-3-acetate + NADH + H+ (R02678, EC 1.2.1.3). Catalysed by aldehyde dehydrogenase (NAD+): Mjls_0080, Mjls_0207, Mjls_0298, Mjls_1763, Mjls_1989, Mjls_2580, Mjls_3689, Mjls_4040, Mjls_4144, Mjls_4776, Mjls_4961.
* (Indol-3-yl)acetamide <=> Indole-3-acetate. (Indol-3-yl)acetamide + H2O <=> Indole-3-acetate + Ammonia (R03096, EC 3.5.1.4). Catalysed by amidase: Mjls_1976, Mjls_2735, Mjls_3462, Mjls_5531, Mjls_5672.
* Phenylacetyl-CoA <=> Phenylacetic acid. Phenylacetyl-CoA + H2O <=> Phenylacetic acid + CoA (R09840, EC 3.1.2.-). Catalysed by acyl-CoA thioesterase: Mjls_2638.
* 3-Oxoadipyl-CoA <=> 3-Oxoadipate. Succinyl-CoA + 3-Oxoadipate <=> Succinate + 3-Oxoadipyl-CoA (R02990, EC 2.8.3.6). Catalysed by 3-oxoadipate CoA-transferase, alpha subunit: Mjls_1680; 3-oxoadipate CoA-transferase, beta subunit: Mjls_1681.
* 3-Hydroxyanthranilate <=> Cinnavalininate. 2 3-Hydroxyanthranilate + 4 Oxygen <=> Cinnavalininate + 2 Superoxide + 2 Hydrogen peroxide + 2 H+ (R02670, EC 1.11.1.21, 1.11.1.6). Catalysed by catalase: Mjls_5439; catalase-peroxidase: Mjls_2713.
* Nicotinate D-ribonucleotide <=> Nicotinate. Nicotinate D-ribonucleotide + Diphosphate + ADP + Orthophosphate <=> Nicotinate + 5-Phospho-alpha-D-ribose 1-diphosphate + ATP + H2O + H+ (R01724, EC 6.3.4.21). Catalysed by nicotinate phosphoribosyltransferase: Mjls_3840.
* Nicotinate <=> Nicotinamide. Nicotinamide + H2O <=> Nicotinate + Ammonia (R01268, EC 3.5.1.19). Catalysed by nicotinamidase/pyrazinamidase: Mjls_5494.
* Nicotinate D-ribonucleotide <=> Deamino-NAD+. Deamino-NAD+ + H2O <=> AMP + Nicotinate D-ribonucleotide (R03004, EC 3.6.1.22, 3.6.1.9). Catalysed by NAD+ diphosphatase: Mjls_1461; nucleoside triphosphate diphosphatase: Mjls_4623.
* Nicotinate D-ribonucleotide <=> Nicotinate D-ribonucleoside. Nicotinate D-ribonucleotide + H2O <=> Nicotinate D-ribonucleoside + Orthophosphate (R03346, EC 3.1.3.5). Catalysed by 5'-nucleotidase: Mjls_1955.
* Nicotinate D-ribonucleoside <=> Nicotinate. Nicotinate D-ribonucleoside + Orthophosphate <=> Nicotinate + alpha-D-Ribose 1-phosphate + H+ (R02295, EC 2.4.2.1). Catalysed by purine-nucleoside phosphorylase: Mjls_1271.
* NAD+ <=> NADP+. ATP + NAD+ <=> ADP + NADP+ (R00104, EC 2.7.1.23). Catalysed by NAD+ kinase: Mjls_2965.
* NAD+ <=> Nicotinamide. NAD+ + Histone N6-acetyl-L-lysine + H2O <=> Nicotinamide + Histone-L-lysine + O-Acetyl-ADP-ribose + H+ (R10633, EC 2.3.1.286). Catalysed by NAD-dependent protein deacetylase/lipoamidase: Mjls_4291.
* NAD+ <=> Nicotinamide. NAD+ + Protein N6-acetyl-L-lysine + H2O <=> Nicotinamide + Protein lysine + O-Acetyl-ADP-ribose + H+ (R10634, EC 2.3.1.286). Catalysed by NAD-dependent protein deacetylase/lipoamidase: Mjls_4291.
* NAD+ <=> NADP+. NADPH + NAD+ + H+ <=> NADP+ + NADH + H+ (R13176, EC 7.1.1.1). Catalysed by proton-translocating NAD(P)+ transhydrogenase subunit alpha: Mjls_0091; proton-translocating NAD(P)+ transhydrogenase subunit beta: Mjls_0090.
* dGDP <=> dGTP. dGTP + Pyruvate <=> dGDP + Phosphoenolpyruvate (R01858, EC 2.7.1.40). Catalysed by pyruvate kinase: Mjls_0371, Mjls_3058.
* dGDP <=> dGMP. ATP + dGMP <=> ADP + dGDP (R02090, EC 2.7.4.8). Catalysed by guanylate kinase: Mjls_2411.
* dCDP <=> dCMP. ATP + dCMP <=> ADP + dCDP (R01665, EC 2.7.4.25). Catalysed by CMP/dCMP kinase: Mjls_2943.
* Links Enzyme N6-(lipoyl)lysine + 4-Methyl-2-oxopentanoate and [Dihydrolipoyllysine-residue (2-methylpropanoyl)transferase] S-(3-methylbutanoyl)dihydrolipoyllysine. 4-Methyl-2-oxopentanoate + Enzyme N6-(lipoyl)lysine <=> [Dihydrolipoyllysine-residue (2-methylpropanoyl)transferase] S-(3-methylbutanoyl)dihydrolipoyllysine + CO2 (R01702, EC 1.2.4.4). Catalysed by 2-oxoisovalerate dehydrogenase E1 component subunit alpha: Mjls_3631; 2-oxoisovalerate dehydrogenase E1 component subunit beta: Mjls_3630; 2-oxoisovalerate dehydrogenase E1 component: Mjls_1956.
* L-Alanine <=> Pyruvate. L-Alanine + NAD+ + H2O <=> Pyruvate + Ammonia + NADH + H+ (R00396, EC 1.4.1.1). Catalysed by alanine dehydrogenase: Mjls_2087.
* L-Alanine <=> D-Alanine (R00401, EC 5.1.1.1). Catalysed by alanine racemase: Mjls_1173.
* (1R,6S)-1,6-Dihydroxycyclohexa-2,4-diene-1-carboxylate <=> Benzoate. Benzoate + NADPH + H+ + Oxygen <=> (1R,6S)-1,6-Dihydroxycyclohexa-2,4-diene-1-carboxylate + NADP+ (R05622, EC 1.14.12.10). Catalysed by benzoate/toluate 1,2-dioxygenase subunit alpha: Mjls_1407; benzoate/toluate 1,2-dioxygenase subunit beta: Mjls_1406; benzoate/toluate 1,2-dioxygenase reductase component: Mjls_1405.
* Formate <=> CO2. Formate + NAD+ <=> H+ + CO2 + NADH (R00519, EC 1.17.1.9). Catalysed by formate dehydrogenase major subunit: Mjls_5599, Mjls_5600; formate dehydrogenase iron-sulfur subunit: Mjls_5601.
* L-Citrulline <=> L-Arginine. L-Arginine + H2O <=> L-Citrulline + Ammonia (R00552, EC 3.5.3.6). Catalysed by arginine deiminase: Mjls_4655.
* 4-Guanidinobutanamide <=> 4-Guanidinobutanoate. 4-Guanidinobutanamide + H2O <=> 4-Guanidinobutanoate + Ammonia (R03180, EC 3.5.1.4). Catalysed by amidase: Mjls_1976, Mjls_2735, Mjls_3462, Mjls_5531, Mjls_5672.
* 4-Guanidinobutanoate <=> 4-Aminobutanoate. 4-Guanidinobutanoate + H2O <=> 4-Aminobutanoate + Urea (R01990, EC 3.5.3.7). Catalysed by guanidinobutyrase: Mjls_2764.
* Indole <=> L-Tryptophan. L-Serine + Indole <=> L-Tryptophan + H2O (R00674, EC 4.2.1.20). Catalysed by tryptophan synthase alpha chain: Mjls_3065; tryptophan synthase beta chain: Mjls_3066; tryptophan synthase beta chain: Mjls_2628.
* Pyridoxal phosphate <=> Pyridoxamine phosphate. Pyridoxamine phosphate + H2O + Oxygen <=> Pyridoxal phosphate + Ammonia + Hydrogen peroxide (R00277, EC 1.4.3.5). Catalysed by pyridoxamine 5'-phosphate oxidase: Mjls_4840.
* D-Glucono-1,5-lactone <=> beta-D-Glucose. beta-D-Glucose + NAD+ <=> D-Glucono-1,5-lactone + NADH + H+ (R01520, EC 1.1.1.47). Catalysed by glucose 1-dehydrogenase: Mjls_2683.
* D-Glucono-1,5-lactone <=> beta-D-Glucose. beta-D-Glucose + NADP+ <=> D-Glucono-1,5-lactone + NADPH + H+ (R01521, EC 1.1.1.47). Catalysed by glucose 1-dehydrogenase: Mjls_2683.
* D-Gluconic acid <=> 6-Phospho-D-gluconate. ATP + D-Gluconic acid <=> ADP + 6-Phospho-D-gluconate (R01737, EC 2.7.1.12). Catalysed by gluconokinase: Mjls_5707.
* O-Phospho-L-serine <=> L-Cysteine. O-Phospho-L-serine + Hydrogen sulfide <=> L-Cysteine + Orthophosphate (R07274, EC 2.5.1.47). Catalysed by cysteine synthase: Mjls_5214.
* O-Phospho-L-serine <=> S-Sulfo-L-cysteine. O-Phospho-L-serine + Thiosulfate <=> S-Sulfo-L-cysteine + Orthophosphate (R12092, EC 2.8.5.1). Catalysed by S-sulfo-L-cysteine synthase (3-phospho-L-serine-dependent): Mjls_4424, Mjls_4560.
* Thiamine <=> 5-(2-Hydroxyethyl)-4-methylthiazole + 4-Amino-5-hydroxymethyl-2-methylpyrimidine. Thiamine + H2O <=> 4-Amino-5-hydroxymethyl-2-methylpyrimidine + 5-(2-Hydroxyethyl)-4-methylthiazole + H+ (R02133, EC 3.5.99.2). Catalysed by thiaminase (transcriptional activator TenA): Mjls_0346.
* 4-Amino-5-aminomethyl-2-methylpyrimidine <=> 4-Amino-5-hydroxymethyl-2-methylpyrimidine. 4-Amino-5-aminomethyl-2-methylpyrimidine + H2O <=> 4-Amino-5-hydroxymethyl-2-methylpyrimidine + Ammonia (R09993, EC 3.5.99.2). Catalysed by thiaminase (transcriptional activator TenA): Mjls_0346.
* Tryptamine <=> Indole-3-acetaldehyde. Tryptamine + H2O + Oxygen <=> Indole-3-acetaldehyde + Ammonia + Hydrogen peroxide (R02173, EC 1.4.3.4). Catalysed by monoamine oxidase: Mjls_1526.
* Androstenedione <=> Androsta-1,4-diene-3,17-dione. Androstenedione + Acceptor <=> Androsta-1,4-diene-3,17-dione + Reduced acceptor (R09884, EC 1.3.99.4). Catalysed by 3-oxosteroid 1-dehydrogenase: Mjls_0278, Mjls_0284, Mjls_3788, Mjls_5045.
* Androsta-1,4-diene-3,17-dione <=> 9alpha-Hydroxyandrosta-1,4-diene-3,17-dione. Androsta-1,4-diene-3,17-dione + 2 Reduced ferredoxin + 2 H+ + Oxygen <=> 9alpha-Hydroxyandrosta-1,4-diene-3,17-dione + 2 Oxidized ferredoxin + H2O (R09860, EC 1.14.15.30). Catalysed by 3-ketosteroid 9alpha-monooxygenase subunit A: Mjls_0287, Mjls_1769, Mjls_3574, Mjls_5022; 3-ketosteroid 9alpha-monooxygenase subunit B: Mjls_0310, Mjls_3725, Mjls_4115, Mjls_5095.
